V_cholerae_N16961 (behzadk/ParaGEM): Reactions with no subsystem
Organism: an organism or community that the file does not name
14 reactions and 11 genes.

reaction | equation | compartment | EC | gene rule | PMID
ALAD_syn: L-alanine dehydrogenase | H+ + Nicotinamide adenine dinucleotide - reduced + Ammonium + Pyruvate → L-Alanine + H2O + Nicotinamide adenine dinucleotide | cytosol | 1.4.1.1 | AAF95053_1 | -
Growth: Biomass reaction | 0.00022315 10-Formyltetrahydrofolate [cytosol] + 0.514035 L-Alanine [cytosol] + 0.00022315 S-Adenosyl-L-methionine [cytosol] + 0.295991 L-Arginine [cytosol] + 0.241217 L-Asparagine [cytosol] + 0.241217 L-Aspartate [cytosol] + 54.1613 ATP [cytosol] + 0.00520851 Calcium [cytosol] + 0.00520851 Chloride [cytosol] + 0.000576388 Coenzyme A [cytosol] + 0.000100067 Co2+ [cytosol] + 0.133598 CTP [cytosol] + 0.000709478 Cu2+ [cytosol] + 0.0916417 L-Cysteine [cytosol] + 0.0261836 DATP [cytosol] + 0.0270352 DCTP [cytosol] + 0.0270352 DGTP [cytosol] + 0.0261836 DTTP [cytosol] + 0.00022315 Flavin adenine dinucleotide oxidized [cytosol] + 0.00671952 Fe2+ [cytosol] + 0.00781326 Fe3+ [cytosol] + 0.263337 L-Glutamine [cytosol] + 0.263337 L-Glutamate [cytosol] + 0.613051 Glycine [cytosol] + 0.215241 GTP [cytosol] + 48.6343 H2O [cytosol] + 0.0948018 L-Histidine [cytosol] + 0.290725 L-Isoleucine [cytosol] + 0.195325 Potassium [cytosol] + 0.0194691 KDO(2)-lipid IV(A) [periplasm] + 0.450835 L-Leucine [cytosol] + 0.343392 L-Lysine [cytosol] + 0.15379 L-Methionine [cytosol] + 0.00868085 Magnesium [cytosol] + 0.00022315 5,10-Methylenetetrahydrofolate [cytosol] + 0.000691466 Mn2+ [cytosol] + 0.000100067 Menaquinol 8 [cytosol] + 0.0139034 Two disacharide linked murein units, pentapeptide crosslinked tetrapeptide (A2pm->D-ala) (middle of chain) [periplasm] + 0.00183223 Nicotinamide adenine dinucleotide [cytosol] + 0.000447301 Nicotinamide adenine dinucleotide phosphate [cytosol] + 0.01788 Phosphatidylethanolamine (dihexadecanoyl, n-C16:0) [cytosol] + 0.045977 Phosphatidylethanolamine (dihexadecanoyl, n-C16:0) [periplasm] + 0.0541905 Phosphatidylethanolamine (dihexadec-9enoyl, n-C16:1) [cytosol] + 0.0210742 Phosphatidylethanolamine (dihexadec-9enoyl, n-C16:1) [periplasm] + 0.18539 L-Phenylalanine [cytosol] + 0.00022315 Protoheme [cytosol] + 0.221204 L-Proline [cytosol] + 0.00022315 Pyridoxal 5'-phosphate [cytosol] + 0.00022315 Riboflavin [cytosol] + 0.215937 L-Serine [cytosol] + 0.00022315 Siroheme [cytosol] + 0.00434092 Sulfate [cytosol] + 0.00022315 5,6,7,8-Tetrahydrofolate [cytosol] + 0.00022315 Thiamine diphosphate [cytosol] + 0.253858 L-Threonine [cytosol] + 0.0568813 L-Tryptophan [cytosol] + 0.137989 L-Tyrosine [cytosol] + 0.144201 UTP [cytosol] + 0.423447 L-Valine [cytosol] + 0.00034123 Zinc [cytosol] → 53.9864 ADP [cytosol] + 53.9864 H+ [cytosol] + 53.982 Phosphate [cytosol] + 0.774424 Diphosphate [cytosol] | several | - | - | -
ALCD4y: Alcohol dehydrogenase (butanol) NADP depnedent | Nicotinamide adenine dinucleotide phosphate + Butanol → Butanal + H+ + Nicotinamide adenine dinucleotide phosphate - reduced | cytosol | 1.1.1, 1.1.1.-, 1.1.1.1 | AAF93426_1 | -
CMLDC: 4 carboxymuconolactone decarboxylase | 4-Carboxymuconolactone → CO2 + H+ + 5-Oxo-4,5-dihydrofuran-2-acetate | cytosol | 4.1.1.44 | - | -
CYSS2 | O-Acetyl-L-serine + Thiosulfate → Acetate + S-Sulfo-L-cysteine | cytosol | 2.5.1.47 | AAF93705_1 | -
GRXR: Glutaredoxin reductase | Glutaredoxin (oxidized) + 2 Reduced glutathione → Glutaredoxin (reduced) + Oxidized glutathione | cytosol | 1.8.4.2 | AAF94305_1 or AAF95192_1 or AAF95778_1 or AAF96888_1 | -
KARA1i: Acetohydroxy acid isomeroreductase | (S)-2-Acetolactate + H+ + Nicotinamide adenine dinucleotide phosphate - reduced → (R)-2,3-Dihydroxy-3-methylbutanoate + Nicotinamide adenine dinucleotide phosphate | cytosol | 1.1.1.86 | AAF93338_1 | -
KAT2: 3-ketoacyl-CoA thiolase | 3-Oxohexanoyl-CoA + Coenzyme A → Acetyl-CoA + Butanoyl-CoA | cytosol | 2.3.1.9 | AAF94205_1 or AAF95898_1 | -
KAT3: 3-ketoacyl-CoA thiolase | 3-Oxooctanoyl-CoA + Coenzyme A → Acetyl-CoA + Hexanoyl-CoA (n-C6:0CoA) | cytosol | 2.3.1.9 | AAF94205_1 or AAF95898_1 | -
KAT4: 3-ketoacyl-CoA thiolase | 3-Oxodecanoyl-CoA + Coenzyme A → Acetyl-CoA + Octanoyl-CoA (n-C8:0CoA) | cytosol | 2.3.1.9 | AAF94205_1 or AAF95898_1 | -
KAT5: 3-ketoacyl-CoA thiolase | 3-Oxododecanoyl-CoA + Coenzyme A → Acetyl-CoA + Decanoyl-CoA (n-C10:0CoA) | cytosol | 2.3.1.9 | AAF94205_1 or AAF95898_1 | -
KAT6: 3-ketoacyl-CoA thiolase | 3-Oxotetradecanoyl-CoA + Coenzyme A → Acetyl-CoA + Dodecanoyl-CoA (n-C12:0CoA) | cytosol | 2.3.1.9 | AAF94205_1 or AAF95898_1 | -
KAT7: 3-ketoacyl-CoA thiolase | 3-Oxohexadecanoyl-CoA + Coenzyme A → Acetyl-CoA + Tetradecanoyl-CoA (n-C14:0CoA) | cytosol | 2.3.1.9 | AAF94205_1 or AAF95898_1 | -
SDPTAi: Succinyldiaminopimelate transaminase | L-Glutamate + N-Succinyl-2-L-amino-6-oxoheptanedioate → 2-Oxoglutarate + N-Succinyl-LL-2,6-diaminoheptanedioate | cytosol | 2.6.1.17 | AAF95759_1 | -